Pyruvate metabolism in Bacillus mycoides VD078
Subsystem of AGORA2 Bacillus mycoides VD078, a genome-scale metabolic model of Bacillus mycoides VD078, version 2.01. It holds 23 reactions and 50 genes.

- Aminoacetaldehyde + H2O + NAD+ ⇌ Glycine + 2 H+ + NADH in the cytosol. aldehyde dehydrogenase (aminoacetaldehyde, nad[c]) (EC 1.2.1.3), encoded by WP_002085816.1 or III_RS10195 or III_RS20150 or III_RS09805 or WP_002168857.1. MetaNetX MNXR27865.
- (R)-Acetoin ⇌ (S)-Acetoin in the cytosol. (R)-Acetoin racemase, encoded by WP_002014505.1 or III_RS08225.
- CO2 + NADH + Succinyl-CoA → 2-Oxoglutarate + CoA + NAD+ in the cytosol. 2-Oxogluterate synthase (EC 1.2.4.2, 1.8.1.4, 2.3.1.61), encoded by III_RS20250 or III_RS20255. MetaNetX MNXR595.
- D-Glyceraldehyde + H+ + NADH ⇌ Glycerol + NAD+ in the cytosol. alcohol dehydrogenase (glycerol) (EC 1.1.1.1), encoded by WP_002127619.1 or III_RS05690 or WP_002168276.1 or WP_002168486.1 or III_RS15870 or WP_002167885.1 or III_RS13925. MetaNetX MNXR68334.
- butanol + NAD+ ⇌ Butanal + H+ + NADH in the cytosol. alcohol dehydrogenase (butanol) (EC 1.1.1.-), encoded by unknown gene and (III_RS08970 or WP_002128630.1). MetaNetX MNXR15352.
- L-lactate → Acetaldehyde + Formate in the cytosol. S lactate acetaldehyde lyase formate forming, encoded by III_RS17480.
- Acetaldehyde + CoA + NAD+ ⇌ Acetyl-CoA + H+ + NADH in the cytosol. acetaldehyde dehydrogenase (acetylating) (EC 1.2.1.10), encoded by III_RS05690. MetaNetX MNXR353.
- Acetyl-CoA + Carboxybiotin-carboxyl-carrier protein → Holocarboxylase (biotin covalent bound to Lys residue of apoC) + Malonyl-CoA in the cytosol. Acetyl-CoA:carbon-dioxide ligase (ADP-forming) (EC 6.4.1.2), encoded by III_RS04645 and (III_RS21560 or III_RS04650). MetaNetX MNXR48676.
- Acetyl-CoA + phosphate ⇌ Acetyl phosphate + CoA in the cytosol. phosphotransacetylase (EC 2.3.1.8), encoded by WP_000067219.1 or III_RS00845. MetaNetX MNXR4502.
- Acetate + ATP ⇌ Acetyl phosphate + ADP in the cytosol. acetate kinase (EC 2.7.2.1), encoded by WP_002015546.1 or III_RS04475. MetaNetX MNXR390.
- 2 Ferricytochrome c + L-lactate → 2 Ferrocytochrome C + 2 H+ + Pyruvate in the cytosol. L-Lactate dehydrogenase, irreversible, encoded by WP_002089250.1 or III_RS17305 or WP_002064875.1 or III_RS02620 or WP_033713146.1 or III_RS03235.
- 2-Oxobutanoate + H+ + Pyruvate → (S)-2-Aceto-2-hydroxybutanoate + CO2 in the cytosol. 2-aceto-2-hydroxybutanoate synthase (EC 2.2.1.6), encoded by WP_002168657.1 or WP_002168823.1 or WP_002125517.1. MetaNetX MNXR76182.
- D-lactate + NAD+ ⇌ H+ + NADH + Pyruvate in the cytosol. D-Lactate Dehydrogenase (EC 1.1.1.28), no gene assigned. Rhea 16372; KEGG R00704; MetaNetX MNXR101037.
- CoA + Pyruvate → Acetyl-CoA + Formate in the cytosol. pyruvate formate lyase (EC 2.3.1.54), encoded by III_RS23910 or III_RS23905. MetaNetX MNXR4175.
- H2O + Pyruvate + Ubiquinone-8 → Acetate + CO2 + Ubiquinol-8 in the cytosol. pyruvate oxidase (EC 1.2.2.2), encoded by III_RS15365. MetaNetX MNXR55841.
- H+ + Pyruvate → Acetaldehyde + CO2 in the cytosol. pyruvate decarboxylase (EC 4.1.1.1), encoded by III_RS14175 or III_RS14175. MetaNetX MNXR4550.
- H+ + O2 + phosphate + Pyruvate → Acetyl phosphate + CO2 + Hydrogen peroxide in the cytosol. pyruvate oxidase (EC 1.2.3.3), encoded by WP_002168427.1. MetaNetX MNXR4372.
- L-lactate + Ubiquinone-8 → Pyruvate + Ubiquinol-8 in the cytosol. L-Lactate dehydrogenase (ubiquinone) (EC 1.1.2.3), encoded by III_RS03235 or WP_033713146.1 or III_RS17305 or WP_002064875.1 or III_RS02620 or WP_002089250.1. MetaNetX MNXR55668.
- L-lactate + Menaquinone 8 → Menaquinol 8 + Pyruvate in the cytosol. L-Lactate dehydrogenase (menaquinone) (EC 1.1.2.3), encoded by III_RS03235 or WP_033713146.1 or III_RS17305 or WP_002064875.1 or III_RS02620 or WP_002089250.1. MetaNetX MNXR69304.
- L-malate + NADP+ → CO2 + NADPH + Pyruvate in the cytosol. Malic Enzyme (NADP) (EC 1.1.1.40), encoded by III_RS04635 or III_RS23530. Rhea 18256; KEGG R00216; MetaNetX MNXR101443.
- Dihydroxyacetone phosphate → methylglyoxal + phosphate in the cytosol. Methylglyoxal Synthase (EC 4.2.3.3), encoded by WP_000684753.1 or III_RS18905. Rhea 17940; KEGG R01016; MetaNetX MNXR101551.
- Reduced glutathione + methylglyoxal → (R)-S-lactoylglutathionate(1-) in the cytosol. Lactoylglutathione Lyase (EC 4.4.1.5), encoded by III_RS01680 or III_RS11795 or III_RS12355 or III_RS22405 or WP_000398543.1. Rhea 19072; KEGG R02530; MetaNetX MNXR100355.
- H2O + (R)-S-lactoylglutathionate(1-) → Reduced glutathione + H+ + D-lactate in the cytosol. Hydroxyacylglutathione Hydrolase (EC 3.1.2.6), encoded by III_RS06840. Rhea 25248; KEGG R01736; MetaNetX MNXR100353.

Genes: WP_002085816.1, III_RS10195, III_RS20150, III_RS09805, WP_002168857.1, III_RS05690, III_RS04645, III_RS21560, III_RS04650, WP_002168657.1, WP_002168823.1, WP_002125517.1, WP_002015546.1, III_RS04475, WP_002014505.1, III_RS08225, III_RS20250, III_RS20255, WP_002127619.1, WP_002168276.1, WP_002168486.1, III_RS15870, WP_002167885.1, III_RS13925, III_RS08970, WP_002128630.1, III_RS06840, III_RS17480, III_RS01680, III_RS11795, III_RS12355, III_RS22405, WP_000398543.1, WP_002089250.1, III_RS17305, WP_002064875.1, III_RS02620, WP_033713146.1, III_RS03235, III_RS04635, III_RS23530, WP_000684753.1, III_RS18905, III_RS23910, III_RS23905, III_RS15365, WP_000067219.1, III_RS00845, III_RS14175, WP_002168427.1